One subsystem of Path2Models BMID000000141712, a genome-scale metabolic model of Enterococcus faecium (strain Aus0004): 4 reactions and 3 genes.
The model assigns no subsystems; reactions are grouped by the KEGG pathway of their KEGG reaction, so a group may be only a fragment of its pathway. Arrows are two-way because the pipeline did not curate directions.

1. acetaldehyde:NAD+ oxidoreductase (CoA-acetylating), EC 1.2.1.10
   H(+) + NADH(2-) + acetyl-CoA(4-) <=> CoA + acetaldehyde + NAD(+)  (intracellular)
   Genes: EFAU004_00239

2. 4-hydroxy-2-oxopentanoate pyruvate-lyase (acetaldehyde-forming), EC 4.1.3.39
   pyruvate + acetaldehyde <=> 4-hydroxy-2-oxopentanoate  (intracellular)
   Genes: EFAU004_01964

3. R05298, EC 4.1.3.-, 4.1.3.39
   pyruvate + propanal <=> 4-hydroxy-2-oxohexanoate  (intracellular)
   Genes: EFAU004_01964

4. 2-Hydroxy-5-methyl-cis,cis-muconate 2-Oxo-5-methyl-cis-muconate isomerase, EC 5.3.2.-
   2-Hydroxy-5-methyl-cis,cis-muconate <=> 5-methyl-2-oxo-3-hexene-1,6-dioate  (intracellular)
   Genes: EFAU004_01302

Genes: EFAU004_01964, EFAU004_00239, EFAU004_01302

Subsystem: Xylene degradation